One subsystem of AGORA2 Enterococcus faecalis TX4244, a genome-scale metabolic model of Enterococcus faecalis TX4244, version 2.01: 12 reactions and 19 genes.

1. Amide hydrolase
   Amide + Water <=> R total + Ammonium  (cytosol)
   Genes: (HMPREF9497_RS05230 or HMPREF9497_RS15685) or WP_002384771.1

2. cyclic 2,3-diphosphoglycerate synthase
   2,3-bisphosphonato-D-glycerate(5-) + ATP + proton <=> ADP + Cyclic 2,3-bisphospho-D-glycerate + hydrogenphosphate  (cytosol)
   Genes: WP_002367570.1 or HMPREF9497_RS03615

3. D-Glyceraldehyde 3-phosphate phosphatase
   L-arginine + Glyceraldehyde 3-phosphate <=> proton + L-N2-(2-Carboxyethyl)arginine + hydrogenphosphate  (cytosol)
   Genes: WP_002357969.1 or HMPREF9497_RS05355 or HMPREF9497_RS06820 or WP_002356562.1

4. Carboxylic Acid Dissociation, EC 4.2.1.1
   Carbon dioxide + Water <=> proton + Bicarbonate  (cytosol)
   Genes: WP_002414038.1
   MetaNetX MNXR2856

5. alcohol:NAD+ oxidoreductase
   2-Hydroxymethylnaphthalene + Nicotinamide adenine dinucleotide <=> 2-Naphthaldehyde + proton + Nicotinamide adenine dinucleotide - reduced  (cytosol)
   Genes: HMPREF9497_RS10955 or HMPREF9497_RS11865 or WP_002365378.1 or WP_002357501.1 or HMPREF9497_RS08200

6. alcohol:NAD+ oxidoreductase
   1-Hydroxymethylnaphthalene + Nicotinamide adenine dinucleotide <=> 1-Naphthaldehyde + proton + Nicotinamide adenine dinucleotide - reduced  (cytosol)
   Genes: WP_002365378.1 or WP_002357501.1 or HMPREF9497_RS08200 or HMPREF9497_RS10955 or HMPREF9497_RS11865

7. primary_alcohol:NAD+ oxidoreductase
   Primary alcohol + Nicotinamide adenine dinucleotide <=> Aldehyde + proton + Nicotinamide adenine dinucleotide - reduced  (cytosol)
   Genes: HMPREF9497_RS11865 or HMPREF9497_RS10955 or HMPREF9497_RS08200 or WP_002357501.1 or WP_002365378.1

8. [Acetyl-CoA carboxylase] phosphate phosphohydrolase
   [Acetyl-CoA carboxylase] phosphate + Water <=> [Acetyl-CoA carboxylase] + proton + hydrogenphosphate  (cytosol)
   Genes: WP_002386277.1

9. Peroxidase (Multiple Substrates), EC 1.11.1.21, 1.11.1.6, 1.11.1.7
   Hydrogen peroxide + methanol => formaldehyde + 2 Water  (cytosol)
   Genes: WP_002394461.1 or HMPREF9497_RS10780
   Rhea 30694; KEGG R00602; MetaNetX MNXR103159

10. Secondary_alcohol:NAD+ oxidoreductase
   Secondary alcohol + Nicotinamide adenine dinucleotide <=> proton + Ketone + Nicotinamide adenine dinucleotide - reduced  (cytosol)
   Genes: WP_002357501.1 or HMPREF9497_RS08200 or WP_002365378.1 or HMPREF9497_RS10955 or HMPREF9497_RS11865

11. CTP:D-Tagatose 6-Phosphate 1-Phosphotransferase
   D-tagatofuranose 6-phosphate(2-) + CTP <=> D-tagatofuranose 1,6-bisphosphate(4-) + CDP + proton  (cytosol)
   Genes: HMPREF9497_RS13520
   MetaNetX MNXR105355

12. ITP:D-Tagatose 6-Phosphate 1-Phosphotransferase
   D-tagatofuranose 6-phosphate(2-) + ITP(3-) <=> D-tagatofuranose 1,6-bisphosphate(4-) + proton + IDP(3-)  (cytosol)
   Genes: HMPREF9497_RS13520
   MetaNetX MNXR105356

Genes: HMPREF9497_RS05230, HMPREF9497_RS15685, WP_002384771.1, WP_002367570.1, HMPREF9497_RS03615, WP_002357969.1, HMPREF9497_RS05355, HMPREF9497_RS06820, WP_002356562.1, WP_002414038.1, HMPREF9497_RS10955, HMPREF9497_RS11865, WP_002365378.1, WP_002357501.1, HMPREF9497_RS08200, WP_002386277.1, WP_002394461.1, HMPREF9497_RS10780, HMPREF9497_RS13520

Subsystem: Miscellaneous